AUG25_reduced_model_CF_ZeLa_P4_Bio148 (LewisLabUCSD/iCHO3K): TAURINE AND HYPOTAURINE METABOLISM
Organism: an organism or community that the file does not name
4 reactions and 5 genes.

1. cysteinesulfinic acid oxidase (3SALAOX)
   o2 + 2 3-sulfino-l-alanine -> 2 l-cysteate  (cytosol)

2. 3-Sulfino-L-alanine carboxy-lyase, reversible (3SALACBOXLr)
   proton + 3-sulfino-l-alanine <-> co2 + hypotaurine; 2-aminoethanesulfinic acid  (cytosol)
   Genes: Gadl1 or Gad1 or Gad2

3. Cysteamine dioxygenase (CYSAMO), EC 1.13.11.19
   o2 + cysteamine -> proton + hypotaurine; 2-aminoethanesulfinic acid  (cytosol)
   Genes: LOC113833430

4. taurine transport (sodium symport) (cytosol to peroxisome) (TAURtcx2)
   2 sodium [cytosol] + chloride [cytosol] + taurine c2h7no3s [cytosol] <-> 2 sodium [peroxisome] + chloride [peroxisome] + taurine c2h7no3s [peroxisome]
   Genes: Slc6a6